One subsystem of Path2Models BMID000000141628, a genome-scale metabolic model of Corynebacterium diphtheriae (strain HC01): 24 reactions and 41 genes.
The model assigns no subsystems; reactions are grouped by the KEGG pathway of their KEGG reaction, so a group may be only a fragment of its pathway. Arrows are two-way because the pipeline did not curate directions.

1. D-fructose-1,6-bisphosphate D-glyceraldehyde-3-phosphate-lyase (glycerone-phosphate-forming), EC 4.1.2.13
   D-fructofuranose 1,6-bisphosphate(4-) <=> D-glyceraldehyde 3-phosphate + glycerone phosphate  (intracellular)
   Genes: CDHC01_1986 or MetaCyc_GHQ6_2041_MONOMER
   KEGG R01068, R01070

2. ATP:D-fructose-6-phosphate 1-phosphotransferase, EC 2.7.1.11
   H(+) + D-fructofuranose 1,6-bisphosphate(4-) + ADP <=> ATP + beta-D-fructofuranose 6-phosphate(2-)  (intracellular)
   Genes: CDHC01_0998 or CDHC01_0845 or MetaCyc_GHQ6_1023_MONOMER or MetaCyc_GHQ6_1416_MONOMER
   KEGG R00756, R04779

3. D-Fructose-1,6-bisphosphate 1-phosphohydrolase, EC 3.1.3.11
   H2O + D-fructofuranose 1,6-bisphosphate(4-) <=> beta-D-fructofuranose 6-phosphate(2-) + phosphate  (intracellular)
   Genes: CDHC01_0845 or CDHC01_0998 or MetaCyc_GHQ6_870_MONOMER
   KEGG R00762, R04780

4. (S)-malate:NAD+ oxidoreductase, EC 1.1.1.299, 1.1.1.37, 1.1.1.38
   H(+) + NADH(2-) + oxaloacetate <=> NAD(+) + (S)-malate  (intracellular)
   Genes: CDHC01_1721
   KEGG R00342

5. (S)-Malate:CoA ligase (ADP-forming), EC 6.2.1.9
   CoA + ATP + (S)-malate <=> (S)-malyl-CoA + ADP + phosphate  (intracellular)
   KEGG R01256

6. (3S)-3-carboxy-3-hydroxypropanoyl-CoA glyoxylate-lyase (acetyl-CoA-forming), EC 4.1.3.24
   acetyl-CoA(4-) + glyoxylate <=> (S)-malyl-CoA  (intracellular)
   Genes: MetaCyc_GHQ6_781_MONOMER
   KEGG R00473

7. 3-Phospho-D-glycerate:NAD+ 2-oxidoreductase, EC 1.1.1.95
   H(+) + NADH(2-) + 3-phospho-hydroxypyruvate <=> 3-phospho-D-glycerate + NAD(+)  (intracellular)
   Genes: CDHC01_1014 or MetaCyc_GHQ6_1039_MONOMER
   KEGG R01513

8. 2-Phospho-D-glycerate 2,3-phosphomutase, EC 5.4.2.1, 5.4.2.4
   3-phospho-D-glycerate <=> 2-phospho-D-glycerate  (intracellular)
   Genes: CDHC01_0328 or CDHC01_1614 or CDHC01_1707 or CDHC01_2135 or MetaCyc_GHQ6_342_MONOMER or MetaCyc_GHQ6_364_MONOMER or MetaCyc_GHQ6_1651_MONOMER or MetaCyc_GHQ6_1747_MONOMER or MetaCyc_GHQ6_2194_MONOMER
   KEGG R01518

9. 2-phospho-D-glycerate hydro-lyase (phosphoenolpyruvate-forming), EC 4.2.1.11
   H2O + phosphoenolpyruvate <=> 2-phospho-D-glycerate  (intracellular)
   Genes: CDHC01_0825 or MetaCyc_GHQ6_849_MONOMER
   KEGG R00658

10. ATP:(R)-glycerate 2-phosphotransferase, EC 2.7.1.165, 2.7.1.31
   H(+) + 2-phospho-D-glycerate + ADP <=> D-glycerate + ATP  (intracellular)
   Genes: MetaCyc_GHQ6_1523_MONOMER
   KEGG R08572

11. methanol:NAD+ oxidoreductase, EC 1.1.1.244
   H(+) + NADH(2-) + formaldehyde <=> methanol + NAD(+)  (intracellular)
   Genes: CDHC01_0234
   KEGG R00605

12. Methanol:oxygen oxidereductase, EC 1.1.3.13
   hydrogen peroxide + formaldehyde <=> methanol + dioxygen  (intracellular)
   Genes: CDHC01_0234
   KEGG R00608

13. methanol:ferricytochrome-c oxidoreductase, EC 1.1.2.7
   2 H(+) + 2 ferrocytochrome c + formaldehyde <=> methanol + 2 ferricytochrome c  (intracellular)
   Genes: CDHC01_0234
   KEGG R01146

14. 3-Phosphoserine:2-oxoglutarate aminotransferase, EC 2.6.1.52
   2-oxoglutarate + O-phospho-L-serine <=> 3-phospho-hydroxypyruvate + L-glutamate  (intracellular)
   Genes: CDHC01_0711 or MetaCyc_GHQ6_733_MONOMER
   KEGG R04173

15. O-phospho-L-serine phosphohydrolase, EC 3.1.3.2, 3.1.3.26, 3.1.3.3, 3.1.3.8
   H2O + O-phospho-L-serine <=> L-serine + phosphate  (intracellular)
   Genes: CDHC01_1772 or MetaCyc_GHQ6_1818_MONOMER
   KEGG R00582

16. 5,10-Methylenetetrahydrofolate:glycine hydroxymethyltransferase, EC 2.1.2.1
   (6R)-5,10-methylenetetrahydrofolate + H2O + glycine <=> L-serine + (6S)-5,6,7,8-tetrahydrofolate  (intracellular)
   Genes: CDHC01_0839 or MetaCyc_GHQ6_864_MONOMER
   KEGG R00945

17. 5,10-methylenetetrahydromethanopterin:glycine hydroxymethyltransferase, EC 2.1.2.-, 2.1.2.1
   H2O + glycine + 5,10-methylenetetrahydromethanopterin(3-) <=> L-serine + 5,6,7,8-tetrahydromethanopterin(3-)  (intracellular)
   Genes: CDHC01_0839
   KEGG R09099

18. L-Serine:glyoxylate aminotransferase, EC 2.6.1.45
   L-serine + glyoxylate <=> glycine + 3-hydroxypyruvate  (intracellular)
   Genes: CDHC01_0839
   KEGG R00588

19. acetyl-CoA:phosphate acetyltransferase, EC 2.3.1.8
   CoA + acetyl phosphate(2-) <=> acetyl-CoA(4-) + phosphate  (intracellular)
   Genes: CDHC01_1951 or MetaCyc_GHQ6_2007_MONOMER
   KEGG R00230

20. pyruvate:ferredoxin 2-oxidoreductase (CoA-acetylating), EC 1.2.7.-, 1.2.7.1
   H(+) + CO(2) + reduced ferredoxin + acetyl-CoA(4-) <=> CoA + oxidized ferredoxin + pyruvate  (intracellular)
   Genes: CDHC01_0308 or CDHC01_0321 or CDHC01_0585 or CDHC01_1623
   KEGG R01196

21. ATP:pyruvate,water phosphotransferase, EC 2.7.9.2
   H2O + pyruvate + ATP <=> 2 H(+) + AMP + phosphoenolpyruvate + phosphate  (intracellular)
   Genes: CDHC01_1491
   KEGG R00199

22. phosphate:oxaloacetate carboxy-lyase (adding phosphate;phosphoenolpyruvate-forming), EC 4.1.1.31
   H(+) + oxaloacetate + phosphate <=> CO(2) + H2O + phosphoenolpyruvate  (intracellular)
   Genes: CDHC01_1033 or CDHC01_2067
   KEGG R00345

23. ATP:acetate phosphotransferase, EC 2.7.2.1, 2.7.2.15
   acetyl phosphate(2-) + ADP <=> acetate + ATP  (intracellular)
   Genes: CDHC01_1950 or MetaCyc_GHQ6_2006_MONOMER
   KEGG R00315

24. S-(hydroxymethyl)glutathione synthase, EC 4.4.1.22
   formaldehyde + glutathione <=> S-(hydroxymethyl)glutathione(1-)  (intracellular)
   KEGG R06982

Genes: CDHC01_1986, MetaCyc_GHQ6_2041_MONOMER, CDHC01_0825, MetaCyc_GHQ6_849_MONOMER, CDHC01_0328, CDHC01_1614, CDHC01_1707, CDHC01_2135, MetaCyc_GHQ6_342_MONOMER, MetaCyc_GHQ6_364_MONOMER, MetaCyc_GHQ6_1651_MONOMER, MetaCyc_GHQ6_1747_MONOMER, MetaCyc_GHQ6_2194_MONOMER, CDHC01_0998, CDHC01_0845, MetaCyc_GHQ6_1023_MONOMER, MetaCyc_GHQ6_1416_MONOMER, MetaCyc_GHQ6_870_MONOMER, CDHC01_1721, CDHC01_1014, MetaCyc_GHQ6_1039_MONOMER, CDHC01_0711, MetaCyc_GHQ6_733_MONOMER, CDHC01_1772, MetaCyc_GHQ6_1818_MONOMER, CDHC01_0839, MetaCyc_GHQ6_864_MONOMER, CDHC01_1951, MetaCyc_GHQ6_2007_MONOMER, CDHC01_1950, MetaCyc_GHQ6_2006_MONOMER, CDHC01_1033, CDHC01_2067, CDHC01_0234, CDHC01_0308, CDHC01_0321, CDHC01_0585, CDHC01_1623, CDHC01_1491, MetaCyc_GHQ6_781_MONOMER, MetaCyc_GHQ6_1523_MONOMER

Subsystem: Methane metabolism